PlantCoreMetabolism v1.3.0 (sshameer/Sorghum): folatetransformations
Organism: Zea mays
11 reactions and 23 genes.

- 5-METHYL-THF + HOMO-CYS => Tetrahydrofolate + L-Methionine in the plastid. HOMOCYSMETB12-RXN:5-methyltetrahydrofolate--homocysteine S-methyltransferase (EC 2.1.1.13), no gene assigned.
- 0.4 H+ [plastid] + Tetrahydrofolate [plastid] + Formate [plastid] + 0.9 ATP [plastid] + 0.1 aATP [plastid] => 0.8 ADP [plastid] + 0.7 Pi [cytoplasm] + 0.2 aADP [plastid] + 10-FORMYL-THF [plastid] + 0.3 aPi [cytoplasm]. FORMATETHFLIG-RXN:Formate--tetrahydrofolate ligase (EC 6.3.4.3), encoded by Zm00001d020669.
- H2O + 10-FORMYL-THF => H+ + Tetrahydrofolate + Formate in the plastid. FORMYLTHFDEFORMYL-RXN:Formyltetrahydrofolate deformylase (EC 3.5.1.10), encoded by Zm00001d048550.
- Tetrahydrofolate + L-Serine <=> METHYLENE-THF + H2O + Glycine in the plastid. GLYOHMETRANS-RXN:NIL (EC 2.1.2.1), encoded by Zm00001d009738 or Zm00001d012247 or Zm00001d007237 or Zm00001d042661 or Zm00001d030859 or Zm00001d002554 or Zm00001d040457 or Zm00001d049234.
- Tetrahydrofolate + L-Serine <=> METHYLENE-THF + H2O + Glycine in the mitochondrion. GLYOHMETRANS-RXN:NIL (EC 2.1.2.1), encoded by Zm00001d009738 or Zm00001d012247 or Zm00001d007237 or Zm00001d042661 or Zm00001d030859 or Zm00001d002554 or Zm00001d040457 or Zm00001d049234.
- Tetrahydrofolate + Glycine + NAD => NADH + NH3 + METHYLENE-THF + CARBON-DIOXIDE in the mitochondrion. GCVMULTI-RXN:NIL, encoded by Zm00001d053800 or Zm00001d015378 or Zm00001d019077 or Zm00001d000064 or Zm00001d047085 or Zm00001d048974.
- 5-METHYL-THF + HOMO-CYS => L-Methionine + Tetrahydrofolate in the cytoplasm. HOMOCYSMETB12-RXN:5-methyltetrahydrofolate--homocysteine S-methyltransferase (EC 2.1.1.13), no gene assigned.
- Tetrahydrofolate + L-Serine <=> H2O + METHYLENE-THF + Glycine in the cytoplasm. GLYOHMETRANS-RXN:NIL (EC 2.1.2.1), encoded by Zm00001d009738 or Zm00001d012247 or Zm00001d007237 or Zm00001d042661 or Zm00001d030859 or Zm00001d002554 or Zm00001d040457 or Zm00001d049234.
- H+ + METHYLENE-THF + NADH => NAD + 5-METHYL-THF in the cytoplasm. 1.5.1.20-RXN:Methylenetetrahydrofolate reductase (NADPH), encoded by Zm00001d013002 or Zm00001d042247 or Zm00001d034602 or Zm00001d012999.
- NADP + METHYLENE-THF => NADPH + 5-10-METHENYL-THF in the cytoplasm. METHYLENETHFDEHYDROG-NADP-RXN:Methylenetetrahydrofolate dehydrogenase (NADP+) (EC 1.5.1.5), encoded by Zm00001d005614 or Zm00001d053900 or Zm00001d010867.
- H2O + 5-10-METHENYL-THF => H+ + 10-FORMYL-THF in the cytoplasm. METHENYLTHFCYCLOHYDRO-RXN:Methenyltetrahydrofolate cyclohydrolase (EC 3.5.4.9), encoded by Zm00001d010867 or Zm00001d053900 or Zm00001d005614.

Genes: Zm00001d048550, Zm00001d020669, Zm00001d009738, Zm00001d012247, Zm00001d007237, Zm00001d042661, Zm00001d030859, Zm00001d002554, Zm00001d040457, Zm00001d049234, Zm00001d053800, Zm00001d015378, Zm00001d019077, Zm00001d000064, Zm00001d047085, Zm00001d048974, Zm00001d013002, Zm00001d042247, Zm00001d034602, Zm00001d012999, Zm00001d010867, Zm00001d053900, Zm00001d005614